One subsystem of ecModel_batch (SysBioChalmers/EnzymeConstrained_humanModels), a genome-scale metabolic model of Homo sapiens: 326 reactions and 22 genes (part 1 of 6).

1. HMR_5258
   albumin + 304 ATP + 304 H2O -> 304 ADP + 63 alanine + 27 arginine + 17 asparagine + 36 aspartate + 35 cysteine + 62 glutamate + 20 glutamine + 13 glycine + 16 histidine + 9 isoleucine + 64 leucine + 60 lysine + 7 methionine + 35 phenylalanine + 304 Pi + 24 proline + 28 serine + 29 threonine + 2 tryptophan + 19 tyrosine + 43 valine  (cytosol)
   Genes: ALB

2. HMR_5260
   antichymotrypsin + 211 ATP + 211 H2O -> 211 ADP + 34 alanine + 16 arginine + 19 asparagine + 25 aspartate + 3 cysteine + 29 glutamate + 17 glutamine + 16 glycine + 9 histidine + 20 isoleucine + 59 leucine + 26 lysine + 14 methionine + 25 phenylalanine + 211 Pi + 16 proline + 30 serine + 29 threonine + 3 tryptophan + 9 tyrosine + 24 valine  (cytosol)

3. HMR_5262
   antitrypsin + 209 ATP + 209 H2O -> 209 ADP + 26 alanine + 7 arginine + 19 asparagine + 24 aspartate + 3 cysteine + 32 glutamate + 18 glutamine + 24 glycine + 13 histidine + 20 isoleucine + 51 leucine + 34 lysine + 10 methionine + 27 phenylalanine + 209 Pi + 19 proline + 25 serine + 30 threonine + 3 tryptophan + 6 tyrosine + 27 valine  (cytosol)

4. HMR_5264
   apoB100 + 2280 ATP + 2280 H2O -> 2280 ADP + 275 alanine + 150 arginine + 247 asparagine + 233 aspartate + 25 cysteine + 298 glutamate + 230 glutamine + 207 glycine + 115 histidine + 285 isoleucine + 533 leucine + 357 lysine + 79 methionine + 224 phenylalanine + 2280 Pi + 171 proline + 392 serine + 300 threonine + 37 tryptophan + 151 tyrosine + 252 valine  (cytosol)

5. HMR_5266
   apo-[ACP] + 62 ATP + 62 H2O -> 62 ADP + 11 alanine + 9 arginine + asparagine + 8 aspartate + 2 cysteine + 5 glutamate + 7 glutamine + 6 glycine + histidine + 4 isoleucine + 20 leucine + 4 lysine + 5 methionine + 3 phenylalanine + 62 Pi + 9 proline + 8 serine + 6 threonine + 4 tyrosine + 11 valine  (cytosol)

6. HMR_5267
   43 ATP + 43 H2O + mitoApo-[ACP] -> 43 ADP + 3 alanine + arginine + asparagine + 13 aspartate + cysteine + 9 glutamate + 3 glutamine + 3 glycine + histidine + 8 isoleucine + 10 leucine + 7 lysine + 5 methionine + 3 phenylalanine + 43 Pi + 5 proline + 3 serine + threonine + 4 tyrosine + 6 valine  (mitochondria)

7. HMR_5268
   apoC1 + 41 ATP + 41 H2O -> 41 ADP + 5 alanine + 4 arginine + asparagine + 4 aspartate + 8 glutamate + 3 glutamine + 3 glycine + 4 isoleucine + 12 leucine + 9 lysine + 2 methionine + 4 phenylalanine + 41 Pi + 4 proline + 9 serine + 3 threonine + tryptophan + 7 valine  (cytosol)

8. HMR_5269
   apoC2 + 50 ATP + 50 H2O -> 50 ADP + 7 alanine + 2 arginine + asparagine + 4 aspartate + 8 glutamate + 8 glutamine + 5 glycine + isoleucine + 15 leucine + 6 lysine + 3 methionine + 4 phenylalanine + 50 Pi + 5 proline + 9 serine + 10 threonine + tryptophan + 5 tyrosine + 7 valine  (cytosol)

9. HMR_5270
   apoC3 + 49 ATP + 49 H2O -> 49 ADP + 15 alanine + 4 arginine + 7 aspartate + 5 glutamate + 6 glutamine + 3 glycine + histidine + 11 leucine + 6 lysine + 3 methionine + 4 phenylalanine + 49 Pi + 3 proline + 12 serine + 5 threonine + 3 tryptophan + 2 tyrosine + 9 valine  (cytosol)

10. HMR_5271
   1337 ATP + fibrinogen + 1337 H2O -> 1337 ADP + 134 alanine + 134 arginine + 138 asparagine + 176 aspartate + 48 cysteine + 186 glutamate + 110 glutamine + 262 glycine + 62 histidine + 104 isoleucine + 166 leucine + 154 lysine + 48 methionine + 98 phenylalanine + 1337 Pi + 114 proline + 278 serine + 182 threonine + 60 tryptophan + 98 tyrosine + 122 valine  (cytosol)

11. HMR_5273
   203 ATP + 203 H2O + haptoglobin -> 203 ADP + 30 alanine + 9 arginine + 21 asparagine + 25 aspartate + 12 cysteine + 25 glutamate + 17 glutamine + 31 glycine + 13 histidine + 18 isoleucine + 31 leucine + 35 lysine + 5 methionine + 8 phenylalanine + 203 Pi + 21 proline + 18 serine + 22 threonine + 8 tryptophan + 21 tyrosine + 36 valine  (cytosol)

12. HMR_5275
   405 ATP + 405 H2O + plasminogen -> 405 ADP + 37 alanine + 42 arginine + 40 asparagine + 36 aspartate + 48 cysteine + 56 glutamate + 31 glutamine + 62 glycine + 24 histidine + 22 isoleucine + 48 leucine + 49 lysine + 11 methionine + 21 phenylalanine + 405 Pi + 69 proline + 56 serine + 61 threonine + 19 tryptophan + 30 tyrosine + 48 valine  (cytosol)

13. HMR_5277
   311 ATP + 311 H2O + prothrombin -> 311 ADP + 42 alanine + 44 arginine + 25 asparagine + 35 aspartate + 26 cysteine + 51 glutamate + 26 glutamine + 49 glycine + 13 histidine + 22 isoleucine + 51 leucine + 29 lysine + 9 methionine + 21 phenylalanine + 311 Pi + 33 proline + 38 serine + 36 threonine + 14 tryptophan + 21 tyrosine + 37 valine  (cytosol)

14. HMR_5279
   m00186c + 349 ATP + 349 H2O -> 349 ADP + 61 alanine + 27 arginine + 34 asparagine + 45 aspartate + 40 cysteine + 42 glutamate + 17 glutamine + 52 glycine + 19 histidine + 15 isoleucine + 65 leucine + 58 lysine + 10 methionine + 28 phenylalanine + 349 Pi + 32 proline + 41 serine + 30 threonine + 8 tryptophan + 26 tyrosine + 48 valine  (cytosol)

15. HMR_5281
   apoE + 158 ATP + 158 H2O -> 158 ADP + 39 alanine + 34 arginine + asparagine + 11 aspartate + 2 cysteine + 40 glutamate + 32 glutamine + 18 glycine + 2 histidine + 2 isoleucine + 41 leucine + 13 lysine + 8 methionine + 4 phenylalanine + 158 Pi + 8 proline + 14 serine + 12 threonine + 8 tryptophan + 4 tyrosine + 24 valine  (cytosol)

16. HMR_5283
   apoA1 + 133 ATP + 133 H2O -> 133 ADP + 23 alanine + 17 arginine + 5 asparagine + 16 aspartate + 30 glutamate + 19 glutamine + 11 glycine + 6 histidine + 41 leucine + 22 lysine + 4 methionine + 8 phenylalanine + 133 Pi + 10 proline + 16 serine + 12 threonine + 5 tryptophan + 7 tyrosine + 15 valine  (cytosol)

17. HMR_5291
   237 ATP + 237 H2O + LPL -> 237 ADP + 34 alanine + 22 arginine + 20 asparagine + 22 aspartate + 10 cysteine + 31 glutamate + 13 glutamine + 32 glycine + 16 histidine + 25 isoleucine + 38 leucine + 35 lysine + 7 methionine + 21 phenylalanine + 237 Pi + 20 proline + 43 serine + 25 threonine + 9 tryptophan + 17 tyrosine + 35 valine  (lysosome)

18. HMR_9817
   52 ATP + 52 H2O + thioredoxin -> 52 ADP + 8 alanine + 3 asparagine + 7 aspartate + 5 cysteine + 10 glutamate + 5 glutamine + 5 glycine + histidine + 4 isoleucine + 6 leucine + 12 lysine + 3 methionine + 9 phenylalanine + 52 Pi + 3 proline + 7 serine + 4 threonine + tryptophan + tyrosine + 11 valine  (cytosol)

19. HMR_9818
   83 ATP + 83 H2O + mitothioredoxin -> 83 ADP + 11 alanine + 9 arginine + 4 asparagine + 12 aspartate + 3 cysteine + 6 glutamate + 10 glutamine + 10 glycine + 3 histidine + 9 isoleucine + 15 leucine + 11 lysine + 4 methionine + 6 phenylalanine + 83 Pi + 12 proline + 8 serine + 12 threonine + 2 tryptophan + 2 tyrosine + 17 valine  (cytosol)

20. (arm)
   albumin + 304 ATP + 304 H2O -> pmet_HMR_5259  (lysosome)
   Genes: CTSA or CTSG or LGMN or CTSZ or CTSH or CTSC or CTSD or NAPSA or CTSL or CTSV or CTSK or CTSS or CTSB or TPP1 or CTSW or CTSF or CTSE or CTSO

21. (No1)
   1.5632e-07 prot_P10619 [extracellular] + pmet_HMR_5259 [lysosome] -> 304 ADP [lysosome] + 63 alanine [lysosome] + 27 arginine [lysosome] + 17 asparagine [lysosome] + 36 aspartate [lysosome] + 35 cysteine [lysosome] + 62 glutamate [lysosome] + 20 glutamine [lysosome] + 13 glycine [lysosome] + 16 histidine [lysosome] + 9 isoleucine [lysosome] + 64 leucine [lysosome] + 60 lysine [lysosome] + 7 methionine [lysosome] + 35 phenylalanine [lysosome] + 304 Pi [lysosome] + 24 proline [lysosome] + 28 serine [lysosome] + 29 threonine [lysosome] + 2 tryptophan [lysosome] + 19 tyrosine [lysosome] + 43 valine [lysosome]
   Genes: CTSA

22. (No2)
   pmet_HMR_5259 [lysosome] + 2.7778e-06 prot_P08311 [extracellular] -> 304 ADP [lysosome] + 63 alanine [lysosome] + 27 arginine [lysosome] + 17 asparagine [lysosome] + 36 aspartate [lysosome] + 35 cysteine [lysosome] + 62 glutamate [lysosome] + 20 glutamine [lysosome] + 13 glycine [lysosome] + 16 histidine [lysosome] + 9 isoleucine [lysosome] + 64 leucine [lysosome] + 60 lysine [lysosome] + 7 methionine [lysosome] + 35 phenylalanine [lysosome] + 304 Pi [lysosome] + 24 proline [lysosome] + 28 serine [lysosome] + 29 threonine [lysosome] + 2 tryptophan [lysosome] + 19 tyrosine [lysosome] + 43 valine [lysosome]
   Genes: CTSG

23. (No3)
   pmet_HMR_5259 [lysosome] + 6.0386e-06 prot_Q99538 [extracellular] -> 304 ADP [lysosome] + 63 alanine [lysosome] + 27 arginine [lysosome] + 17 asparagine [lysosome] + 36 aspartate [lysosome] + 35 cysteine [lysosome] + 62 glutamate [lysosome] + 20 glutamine [lysosome] + 13 glycine [lysosome] + 16 histidine [lysosome] + 9 isoleucine [lysosome] + 64 leucine [lysosome] + 60 lysine [lysosome] + 7 methionine [lysosome] + 35 phenylalanine [lysosome] + 304 Pi [lysosome] + 24 proline [lysosome] + 28 serine [lysosome] + 29 threonine [lysosome] + 2 tryptophan [lysosome] + 19 tyrosine [lysosome] + 43 valine [lysosome]
   Genes: LGMN

24. (No4)
   pmet_HMR_5259 [lysosome] + 4.5687e-05 prot_Q9UBR2 [extracellular] -> 304 ADP [lysosome] + 63 alanine [lysosome] + 27 arginine [lysosome] + 17 asparagine [lysosome] + 36 aspartate [lysosome] + 35 cysteine [lysosome] + 62 glutamate [lysosome] + 20 glutamine [lysosome] + 13 glycine [lysosome] + 16 histidine [lysosome] + 9 isoleucine [lysosome] + 64 leucine [lysosome] + 60 lysine [lysosome] + 7 methionine [lysosome] + 35 phenylalanine [lysosome] + 304 Pi [lysosome] + 24 proline [lysosome] + 28 serine [lysosome] + 29 threonine [lysosome] + 2 tryptophan [lysosome] + 19 tyrosine [lysosome] + 43 valine [lysosome]
   Genes: CTSZ

25. (No5)
   pmet_HMR_5259 [lysosome] + 0.00010979 prot_P09668 [extracellular] -> 304 ADP [lysosome] + 63 alanine [lysosome] + 27 arginine [lysosome] + 17 asparagine [lysosome] + 36 aspartate [lysosome] + 35 cysteine [lysosome] + 62 glutamate [lysosome] + 20 glutamine [lysosome] + 13 glycine [lysosome] + 16 histidine [lysosome] + 9 isoleucine [lysosome] + 64 leucine [lysosome] + 60 lysine [lysosome] + 7 methionine [lysosome] + 35 phenylalanine [lysosome] + 304 Pi [lysosome] + 24 proline [lysosome] + 28 serine [lysosome] + 29 threonine [lysosome] + 2 tryptophan [lysosome] + 19 tyrosine [lysosome] + 43 valine [lysosome]
   Genes: CTSH

26. (No6)
   pmet_HMR_5259 [lysosome] + 9.4805e-07 prot_P53634 [extracellular] -> 304 ADP [lysosome] + 63 alanine [lysosome] + 27 arginine [lysosome] + 17 asparagine [lysosome] + 36 aspartate [lysosome] + 35 cysteine [lysosome] + 62 glutamate [lysosome] + 20 glutamine [lysosome] + 13 glycine [lysosome] + 16 histidine [lysosome] + 9 isoleucine [lysosome] + 64 leucine [lysosome] + 60 lysine [lysosome] + 7 methionine [lysosome] + 35 phenylalanine [lysosome] + 304 Pi [lysosome] + 24 proline [lysosome] + 28 serine [lysosome] + 29 threonine [lysosome] + 2 tryptophan [lysosome] + 19 tyrosine [lysosome] + 43 valine [lysosome]
   Genes: CTSC

27. (No7)
   pmet_HMR_5259 [lysosome] + 8.8464e-06 prot_P07339 [extracellular] -> 304 ADP [lysosome] + 63 alanine [lysosome] + 27 arginine [lysosome] + 17 asparagine [lysosome] + 36 aspartate [lysosome] + 35 cysteine [lysosome] + 62 glutamate [lysosome] + 20 glutamine [lysosome] + 13 glycine [lysosome] + 16 histidine [lysosome] + 9 isoleucine [lysosome] + 64 leucine [lysosome] + 60 lysine [lysosome] + 7 methionine [lysosome] + 35 phenylalanine [lysosome] + 304 Pi [lysosome] + 24 proline [lysosome] + 28 serine [lysosome] + 29 threonine [lysosome] + 2 tryptophan [lysosome] + 19 tyrosine [lysosome] + 43 valine [lysosome]
   Genes: CTSD

28. (No8)
   pmet_HMR_5259 [lysosome] + 7.716e-07 prot_O96009 [extracellular] -> 304 ADP [lysosome] + 63 alanine [lysosome] + 27 arginine [lysosome] + 17 asparagine [lysosome] + 36 aspartate [lysosome] + 35 cysteine [lysosome] + 62 glutamate [lysosome] + 20 glutamine [lysosome] + 13 glycine [lysosome] + 16 histidine [lysosome] + 9 isoleucine [lysosome] + 64 leucine [lysosome] + 60 lysine [lysosome] + 7 methionine [lysosome] + 35 phenylalanine [lysosome] + 304 Pi [lysosome] + 24 proline [lysosome] + 28 serine [lysosome] + 29 threonine [lysosome] + 2 tryptophan [lysosome] + 19 tyrosine [lysosome] + 43 valine [lysosome]
   Genes: NAPSA

29. (No9)
   pmet_HMR_5259 [lysosome] + 5.5556e-06 prot_P07711 [extracellular] -> 304 ADP [lysosome] + 63 alanine [lysosome] + 27 arginine [lysosome] + 17 asparagine [lysosome] + 36 aspartate [lysosome] + 35 cysteine [lysosome] + 62 glutamate [lysosome] + 20 glutamine [lysosome] + 13 glycine [lysosome] + 16 histidine [lysosome] + 9 isoleucine [lysosome] + 64 leucine [lysosome] + 60 lysine [lysosome] + 7 methionine [lysosome] + 35 phenylalanine [lysosome] + 304 Pi [lysosome] + 24 proline [lysosome] + 28 serine [lysosome] + 29 threonine [lysosome] + 2 tryptophan [lysosome] + 19 tyrosine [lysosome] + 43 valine [lysosome]
   Genes: CTSL

30. (No10)
   pmet_HMR_5259 [lysosome] + 1.7806e-06 prot_O60911 [extracellular] -> 304 ADP [lysosome] + 63 alanine [lysosome] + 27 arginine [lysosome] + 17 asparagine [lysosome] + 36 aspartate [lysosome] + 35 cysteine [lysosome] + 62 glutamate [lysosome] + 20 glutamine [lysosome] + 13 glycine [lysosome] + 16 histidine [lysosome] + 9 isoleucine [lysosome] + 64 leucine [lysosome] + 60 lysine [lysosome] + 7 methionine [lysosome] + 35 phenylalanine [lysosome] + 304 Pi [lysosome] + 24 proline [lysosome] + 28 serine [lysosome] + 29 threonine [lysosome] + 2 tryptophan [lysosome] + 19 tyrosine [lysosome] + 43 valine [lysosome]
   Genes: CTSV

31. (No11)
   pmet_HMR_5259 [lysosome] + 3.0525e-06 prot_P43235 [extracellular] -> 304 ADP [lysosome] + 63 alanine [lysosome] + 27 arginine [lysosome] + 17 asparagine [lysosome] + 36 aspartate [lysosome] + 35 cysteine [lysosome] + 62 glutamate [lysosome] + 20 glutamine [lysosome] + 13 glycine [lysosome] + 16 histidine [lysosome] + 9 isoleucine [lysosome] + 64 leucine [lysosome] + 60 lysine [lysosome] + 7 methionine [lysosome] + 35 phenylalanine [lysosome] + 304 Pi [lysosome] + 24 proline [lysosome] + 28 serine [lysosome] + 29 threonine [lysosome] + 2 tryptophan [lysosome] + 19 tyrosine [lysosome] + 43 valine [lysosome]
   Genes: CTSK

32. (No12)
   pmet_HMR_5259 [lysosome] + 6.3131e-06 prot_P25774 [extracellular] -> 304 ADP [lysosome] + 63 alanine [lysosome] + 27 arginine [lysosome] + 17 asparagine [lysosome] + 36 aspartate [lysosome] + 35 cysteine [lysosome] + 62 glutamate [lysosome] + 20 glutamine [lysosome] + 13 glycine [lysosome] + 16 histidine [lysosome] + 9 isoleucine [lysosome] + 64 leucine [lysosome] + 60 lysine [lysosome] + 7 methionine [lysosome] + 35 phenylalanine [lysosome] + 304 Pi [lysosome] + 24 proline [lysosome] + 28 serine [lysosome] + 29 threonine [lysosome] + 2 tryptophan [lysosome] + 19 tyrosine [lysosome] + 43 valine [lysosome]
   Genes: CTSS

33. (No13)
   pmet_HMR_5259 [lysosome] + 7.6313e-07 prot_P07858 [extracellular] -> 304 ADP [lysosome] + 63 alanine [lysosome] + 27 arginine [lysosome] + 17 asparagine [lysosome] + 36 aspartate [lysosome] + 35 cysteine [lysosome] + 62 glutamate [lysosome] + 20 glutamine [lysosome] + 13 glycine [lysosome] + 16 histidine [lysosome] + 9 isoleucine [lysosome] + 64 leucine [lysosome] + 60 lysine [lysosome] + 7 methionine [lysosome] + 35 phenylalanine [lysosome] + 304 Pi [lysosome] + 24 proline [lysosome] + 28 serine [lysosome] + 29 threonine [lysosome] + 2 tryptophan [lysosome] + 19 tyrosine [lysosome] + 43 valine [lysosome]
   Genes: CTSB

34. (No14)
   pmet_HMR_5259 [lysosome] + 6.6677e-06 prot_O14773 [extracellular] -> 304 ADP [lysosome] + 63 alanine [lysosome] + 27 arginine [lysosome] + 17 asparagine [lysosome] + 36 aspartate [lysosome] + 35 cysteine [lysosome] + 62 glutamate [lysosome] + 20 glutamine [lysosome] + 13 glycine [lysosome] + 16 histidine [lysosome] + 9 isoleucine [lysosome] + 64 leucine [lysosome] + 60 lysine [lysosome] + 7 methionine [lysosome] + 35 phenylalanine [lysosome] + 304 Pi [lysosome] + 24 proline [lysosome] + 28 serine [lysosome] + 29 threonine [lysosome] + 2 tryptophan [lysosome] + 19 tyrosine [lysosome] + 43 valine [lysosome]
   Genes: TPP1

35. (No15)
   pmet_HMR_5259 [lysosome] + 7.6313e-07 prot_P56202 [extracellular] -> 304 ADP [lysosome] + 63 alanine [lysosome] + 27 arginine [lysosome] + 17 asparagine [lysosome] + 36 aspartate [lysosome] + 35 cysteine [lysosome] + 62 glutamate [lysosome] + 20 glutamine [lysosome] + 13 glycine [lysosome] + 16 histidine [lysosome] + 9 isoleucine [lysosome] + 64 leucine [lysosome] + 60 lysine [lysosome] + 7 methionine [lysosome] + 35 phenylalanine [lysosome] + 304 Pi [lysosome] + 24 proline [lysosome] + 28 serine [lysosome] + 29 threonine [lysosome] + 2 tryptophan [lysosome] + 19 tyrosine [lysosome] + 43 valine [lysosome]
   Genes: CTSW

36. (No16)
   pmet_HMR_5259 [lysosome] + 9.5785e-05 prot_Q9UBX1 [extracellular] -> 304 ADP [lysosome] + 63 alanine [lysosome] + 27 arginine [lysosome] + 17 asparagine [lysosome] + 36 aspartate [lysosome] + 35 cysteine [lysosome] + 62 glutamate [lysosome] + 20 glutamine [lysosome] + 13 glycine [lysosome] + 16 histidine [lysosome] + 9 isoleucine [lysosome] + 64 leucine [lysosome] + 60 lysine [lysosome] + 7 methionine [lysosome] + 35 phenylalanine [lysosome] + 304 Pi [lysosome] + 24 proline [lysosome] + 28 serine [lysosome] + 29 threonine [lysosome] + 2 tryptophan [lysosome] + 19 tyrosine [lysosome] + 43 valine [lysosome]
   Genes: CTSF

37. (No17)
   pmet_HMR_5259 [lysosome] + 7.716e-07 prot_P14091 [extracellular] -> 304 ADP [lysosome] + 63 alanine [lysosome] + 27 arginine [lysosome] + 17 asparagine [lysosome] + 36 aspartate [lysosome] + 35 cysteine [lysosome] + 62 glutamate [lysosome] + 20 glutamine [lysosome] + 13 glycine [lysosome] + 16 histidine [lysosome] + 9 isoleucine [lysosome] + 64 leucine [lysosome] + 60 lysine [lysosome] + 7 methionine [lysosome] + 35 phenylalanine [lysosome] + 304 Pi [lysosome] + 24 proline [lysosome] + 28 serine [lysosome] + 29 threonine [lysosome] + 2 tryptophan [lysosome] + 19 tyrosine [lysosome] + 43 valine [lysosome]
   Genes: CTSE

38. (No18)
   pmet_HMR_5259 [lysosome] + 7.6313e-07 prot_P43234 [extracellular] -> 304 ADP [lysosome] + 63 alanine [lysosome] + 27 arginine [lysosome] + 17 asparagine [lysosome] + 36 aspartate [lysosome] + 35 cysteine [lysosome] + 62 glutamate [lysosome] + 20 glutamine [lysosome] + 13 glycine [lysosome] + 16 histidine [lysosome] + 9 isoleucine [lysosome] + 64 leucine [lysosome] + 60 lysine [lysosome] + 7 methionine [lysosome] + 35 phenylalanine [lysosome] + 304 Pi [lysosome] + 24 proline [lysosome] + 28 serine [lysosome] + 29 threonine [lysosome] + 2 tryptophan [lysosome] + 19 tyrosine [lysosome] + 43 valine [lysosome]
   Genes: CTSO

39. (arm)
   antichymotrypsin + 211 ATP + 211 H2O -> pmet_HMR_5261  (lysosome)
   Genes: CTSA or CTSG or LGMN or CTSZ or CTSH or CTSC or CTSD or NAPSA or CTSL or CTSV or CTSK or CTSS or CTSB or TPP1 or CTSW or CTSF or CTSE or CTSO

40. (No1)
   1.5632e-07 prot_P10619 [extracellular] + pmet_HMR_5261 [lysosome] -> 211 ADP [lysosome] + 34 alanine [lysosome] + 16 arginine [lysosome] + 19 asparagine [lysosome] + 25 aspartate [lysosome] + 3 cysteine [lysosome] + 29 glutamate [lysosome] + 17 glutamine [lysosome] + 16 glycine [lysosome] + 9 histidine [lysosome] + 20 isoleucine [lysosome] + 59 leucine [lysosome] + 26 lysine [lysosome] + 14 methionine [lysosome] + 25 phenylalanine [lysosome] + 211 Pi [lysosome] + 16 proline [lysosome] + 30 serine [lysosome] + 29 threonine [lysosome] + 3 tryptophan [lysosome] + 9 tyrosine [lysosome] + 24 valine [lysosome]
   Genes: CTSA

41. (No2)
   2.7778e-06 prot_P08311 [extracellular] + pmet_HMR_5261 [lysosome] -> 211 ADP [lysosome] + 34 alanine [lysosome] + 16 arginine [lysosome] + 19 asparagine [lysosome] + 25 aspartate [lysosome] + 3 cysteine [lysosome] + 29 glutamate [lysosome] + 17 glutamine [lysosome] + 16 glycine [lysosome] + 9 histidine [lysosome] + 20 isoleucine [lysosome] + 59 leucine [lysosome] + 26 lysine [lysosome] + 14 methionine [lysosome] + 25 phenylalanine [lysosome] + 211 Pi [lysosome] + 16 proline [lysosome] + 30 serine [lysosome] + 29 threonine [lysosome] + 3 tryptophan [lysosome] + 9 tyrosine [lysosome] + 24 valine [lysosome]
   Genes: CTSG

42. (No3)
   6.0386e-06 prot_Q99538 [extracellular] + pmet_HMR_5261 [lysosome] -> 211 ADP [lysosome] + 34 alanine [lysosome] + 16 arginine [lysosome] + 19 asparagine [lysosome] + 25 aspartate [lysosome] + 3 cysteine [lysosome] + 29 glutamate [lysosome] + 17 glutamine [lysosome] + 16 glycine [lysosome] + 9 histidine [lysosome] + 20 isoleucine [lysosome] + 59 leucine [lysosome] + 26 lysine [lysosome] + 14 methionine [lysosome] + 25 phenylalanine [lysosome] + 211 Pi [lysosome] + 16 proline [lysosome] + 30 serine [lysosome] + 29 threonine [lysosome] + 3 tryptophan [lysosome] + 9 tyrosine [lysosome] + 24 valine [lysosome]
   Genes: LGMN

43. (No4)
   4.5687e-05 prot_Q9UBR2 [extracellular] + pmet_HMR_5261 [lysosome] -> 211 ADP [lysosome] + 34 alanine [lysosome] + 16 arginine [lysosome] + 19 asparagine [lysosome] + 25 aspartate [lysosome] + 3 cysteine [lysosome] + 29 glutamate [lysosome] + 17 glutamine [lysosome] + 16 glycine [lysosome] + 9 histidine [lysosome] + 20 isoleucine [lysosome] + 59 leucine [lysosome] + 26 lysine [lysosome] + 14 methionine [lysosome] + 25 phenylalanine [lysosome] + 211 Pi [lysosome] + 16 proline [lysosome] + 30 serine [lysosome] + 29 threonine [lysosome] + 3 tryptophan [lysosome] + 9 tyrosine [lysosome] + 24 valine [lysosome]
   Genes: CTSZ

44. (No5)
   0.00010979 prot_P09668 [extracellular] + pmet_HMR_5261 [lysosome] -> 211 ADP [lysosome] + 34 alanine [lysosome] + 16 arginine [lysosome] + 19 asparagine [lysosome] + 25 aspartate [lysosome] + 3 cysteine [lysosome] + 29 glutamate [lysosome] + 17 glutamine [lysosome] + 16 glycine [lysosome] + 9 histidine [lysosome] + 20 isoleucine [lysosome] + 59 leucine [lysosome] + 26 lysine [lysosome] + 14 methionine [lysosome] + 25 phenylalanine [lysosome] + 211 Pi [lysosome] + 16 proline [lysosome] + 30 serine [lysosome] + 29 threonine [lysosome] + 3 tryptophan [lysosome] + 9 tyrosine [lysosome] + 24 valine [lysosome]
   Genes: CTSH

45. (No6)
   9.4805e-07 prot_P53634 [extracellular] + pmet_HMR_5261 [lysosome] -> 211 ADP [lysosome] + 34 alanine [lysosome] + 16 arginine [lysosome] + 19 asparagine [lysosome] + 25 aspartate [lysosome] + 3 cysteine [lysosome] + 29 glutamate [lysosome] + 17 glutamine [lysosome] + 16 glycine [lysosome] + 9 histidine [lysosome] + 20 isoleucine [lysosome] + 59 leucine [lysosome] + 26 lysine [lysosome] + 14 methionine [lysosome] + 25 phenylalanine [lysosome] + 211 Pi [lysosome] + 16 proline [lysosome] + 30 serine [lysosome] + 29 threonine [lysosome] + 3 tryptophan [lysosome] + 9 tyrosine [lysosome] + 24 valine [lysosome]
   Genes: CTSC

46. (No7)
   8.8464e-06 prot_P07339 [extracellular] + pmet_HMR_5261 [lysosome] -> 211 ADP [lysosome] + 34 alanine [lysosome] + 16 arginine [lysosome] + 19 asparagine [lysosome] + 25 aspartate [lysosome] + 3 cysteine [lysosome] + 29 glutamate [lysosome] + 17 glutamine [lysosome] + 16 glycine [lysosome] + 9 histidine [lysosome] + 20 isoleucine [lysosome] + 59 leucine [lysosome] + 26 lysine [lysosome] + 14 methionine [lysosome] + 25 phenylalanine [lysosome] + 211 Pi [lysosome] + 16 proline [lysosome] + 30 serine [lysosome] + 29 threonine [lysosome] + 3 tryptophan [lysosome] + 9 tyrosine [lysosome] + 24 valine [lysosome]
   Genes: CTSD

47. (No8)
   7.716e-07 prot_O96009 [extracellular] + pmet_HMR_5261 [lysosome] -> 211 ADP [lysosome] + 34 alanine [lysosome] + 16 arginine [lysosome] + 19 asparagine [lysosome] + 25 aspartate [lysosome] + 3 cysteine [lysosome] + 29 glutamate [lysosome] + 17 glutamine [lysosome] + 16 glycine [lysosome] + 9 histidine [lysosome] + 20 isoleucine [lysosome] + 59 leucine [lysosome] + 26 lysine [lysosome] + 14 methionine [lysosome] + 25 phenylalanine [lysosome] + 211 Pi [lysosome] + 16 proline [lysosome] + 30 serine [lysosome] + 29 threonine [lysosome] + 3 tryptophan [lysosome] + 9 tyrosine [lysosome] + 24 valine [lysosome]
   Genes: NAPSA

48. (No9)
   5.5556e-06 prot_P07711 [extracellular] + pmet_HMR_5261 [lysosome] -> 211 ADP [lysosome] + 34 alanine [lysosome] + 16 arginine [lysosome] + 19 asparagine [lysosome] + 25 aspartate [lysosome] + 3 cysteine [lysosome] + 29 glutamate [lysosome] + 17 glutamine [lysosome] + 16 glycine [lysosome] + 9 histidine [lysosome] + 20 isoleucine [lysosome] + 59 leucine [lysosome] + 26 lysine [lysosome] + 14 methionine [lysosome] + 25 phenylalanine [lysosome] + 211 Pi [lysosome] + 16 proline [lysosome] + 30 serine [lysosome] + 29 threonine [lysosome] + 3 tryptophan [lysosome] + 9 tyrosine [lysosome] + 24 valine [lysosome]
   Genes: CTSL

49. (No10)
   1.7806e-06 prot_O60911 [extracellular] + pmet_HMR_5261 [lysosome] -> 211 ADP [lysosome] + 34 alanine [lysosome] + 16 arginine [lysosome] + 19 asparagine [lysosome] + 25 aspartate [lysosome] + 3 cysteine [lysosome] + 29 glutamate [lysosome] + 17 glutamine [lysosome] + 16 glycine [lysosome] + 9 histidine [lysosome] + 20 isoleucine [lysosome] + 59 leucine [lysosome] + 26 lysine [lysosome] + 14 methionine [lysosome] + 25 phenylalanine [lysosome] + 211 Pi [lysosome] + 16 proline [lysosome] + 30 serine [lysosome] + 29 threonine [lysosome] + 3 tryptophan [lysosome] + 9 tyrosine [lysosome] + 24 valine [lysosome]
   Genes: CTSV

50. (No11)
   3.0525e-06 prot_P43235 [extracellular] + pmet_HMR_5261 [lysosome] -> 211 ADP [lysosome] + 34 alanine [lysosome] + 16 arginine [lysosome] + 19 asparagine [lysosome] + 25 aspartate [lysosome] + 3 cysteine [lysosome] + 29 glutamate [lysosome] + 17 glutamine [lysosome] + 16 glycine [lysosome] + 9 histidine [lysosome] + 20 isoleucine [lysosome] + 59 leucine [lysosome] + 26 lysine [lysosome] + 14 methionine [lysosome] + 25 phenylalanine [lysosome] + 211 Pi [lysosome] + 16 proline [lysosome] + 30 serine [lysosome] + 29 threonine [lysosome] + 3 tryptophan [lysosome] + 9 tyrosine [lysosome] + 24 valine [lysosome]
   Genes: CTSK

51. (No12)
   6.3131e-06 prot_P25774 [extracellular] + pmet_HMR_5261 [lysosome] -> 211 ADP [lysosome] + 34 alanine [lysosome] + 16 arginine [lysosome] + 19 asparagine [lysosome] + 25 aspartate [lysosome] + 3 cysteine [lysosome] + 29 glutamate [lysosome] + 17 glutamine [lysosome] + 16 glycine [lysosome] + 9 histidine [lysosome] + 20 isoleucine [lysosome] + 59 leucine [lysosome] + 26 lysine [lysosome] + 14 methionine [lysosome] + 25 phenylalanine [lysosome] + 211 Pi [lysosome] + 16 proline [lysosome] + 30 serine [lysosome] + 29 threonine [lysosome] + 3 tryptophan [lysosome] + 9 tyrosine [lysosome] + 24 valine [lysosome]
   Genes: CTSS

52. (No13)
   7.6313e-07 prot_P07858 [extracellular] + pmet_HMR_5261 [lysosome] -> 211 ADP [lysosome] + 34 alanine [lysosome] + 16 arginine [lysosome] + 19 asparagine [lysosome] + 25 aspartate [lysosome] + 3 cysteine [lysosome] + 29 glutamate [lysosome] + 17 glutamine [lysosome] + 16 glycine [lysosome] + 9 histidine [lysosome] + 20 isoleucine [lysosome] + 59 leucine [lysosome] + 26 lysine [lysosome] + 14 methionine [lysosome] + 25 phenylalanine [lysosome] + 211 Pi [lysosome] + 16 proline [lysosome] + 30 serine [lysosome] + 29 threonine [lysosome] + 3 tryptophan [lysosome] + 9 tyrosine [lysosome] + 24 valine [lysosome]
   Genes: CTSB

53. (No14)
   6.6677e-06 prot_O14773 [extracellular] + pmet_HMR_5261 [lysosome] -> 211 ADP [lysosome] + 34 alanine [lysosome] + 16 arginine [lysosome] + 19 asparagine [lysosome] + 25 aspartate [lysosome] + 3 cysteine [lysosome] + 29 glutamate [lysosome] + 17 glutamine [lysosome] + 16 glycine [lysosome] + 9 histidine [lysosome] + 20 isoleucine [lysosome] + 59 leucine [lysosome] + 26 lysine [lysosome] + 14 methionine [lysosome] + 25 phenylalanine [lysosome] + 211 Pi [lysosome] + 16 proline [lysosome] + 30 serine [lysosome] + 29 threonine [lysosome] + 3 tryptophan [lysosome] + 9 tyrosine [lysosome] + 24 valine [lysosome]
   Genes: TPP1

54. (No15)
   7.6313e-07 prot_P56202 [extracellular] + pmet_HMR_5261 [lysosome] -> 211 ADP [lysosome] + 34 alanine [lysosome] + 16 arginine [lysosome] + 19 asparagine [lysosome] + 25 aspartate [lysosome] + 3 cysteine [lysosome] + 29 glutamate [lysosome] + 17 glutamine [lysosome] + 16 glycine [lysosome] + 9 histidine [lysosome] + 20 isoleucine [lysosome] + 59 leucine [lysosome] + 26 lysine [lysosome] + 14 methionine [lysosome] + 25 phenylalanine [lysosome] + 211 Pi [lysosome] + 16 proline [lysosome] + 30 serine [lysosome] + 29 threonine [lysosome] + 3 tryptophan [lysosome] + 9 tyrosine [lysosome] + 24 valine [lysosome]
   Genes: CTSW

55. (No16)
   9.5785e-05 prot_Q9UBX1 [extracellular] + pmet_HMR_5261 [lysosome] -> 211 ADP [lysosome] + 34 alanine [lysosome] + 16 arginine [lysosome] + 19 asparagine [lysosome] + 25 aspartate [lysosome] + 3 cysteine [lysosome] + 29 glutamate [lysosome] + 17 glutamine [lysosome] + 16 glycine [lysosome] + 9 histidine [lysosome] + 20 isoleucine [lysosome] + 59 leucine [lysosome] + 26 lysine [lysosome] + 14 methionine [lysosome] + 25 phenylalanine [lysosome] + 211 Pi [lysosome] + 16 proline [lysosome] + 30 serine [lysosome] + 29 threonine [lysosome] + 3 tryptophan [lysosome] + 9 tyrosine [lysosome] + 24 valine [lysosome]
   Genes: CTSF

56. (No17)
   7.716e-07 prot_P14091 [extracellular] + pmet_HMR_5261 [lysosome] -> 211 ADP [lysosome] + 34 alanine [lysosome] + 16 arginine [lysosome] + 19 asparagine [lysosome] + 25 aspartate [lysosome] + 3 cysteine [lysosome] + 29 glutamate [lysosome] + 17 glutamine [lysosome] + 16 glycine [lysosome] + 9 histidine [lysosome] + 20 isoleucine [lysosome] + 59 leucine [lysosome] + 26 lysine [lysosome] + 14 methionine [lysosome] + 25 phenylalanine [lysosome] + 211 Pi [lysosome] + 16 proline [lysosome] + 30 serine [lysosome] + 29 threonine [lysosome] + 3 tryptophan [lysosome] + 9 tyrosine [lysosome] + 24 valine [lysosome]
   Genes: CTSE

57. (No18)
   7.6313e-07 prot_P43234 [extracellular] + pmet_HMR_5261 [lysosome] -> 211 ADP [lysosome] + 34 alanine [lysosome] + 16 arginine [lysosome] + 19 asparagine [lysosome] + 25 aspartate [lysosome] + 3 cysteine [lysosome] + 29 glutamate [lysosome] + 17 glutamine [lysosome] + 16 glycine [lysosome] + 9 histidine [lysosome] + 20 isoleucine [lysosome] + 59 leucine [lysosome] + 26 lysine [lysosome] + 14 methionine [lysosome] + 25 phenylalanine [lysosome] + 211 Pi [lysosome] + 16 proline [lysosome] + 30 serine [lysosome] + 29 threonine [lysosome] + 3 tryptophan [lysosome] + 9 tyrosine [lysosome] + 24 valine [lysosome]
   Genes: CTSO

58. (arm)
   antitrypsin + 209 ATP + 209 H2O -> pmet_HMR_5263  (lysosome)
   Genes: CTSA or CTSG or LGMN or CTSZ or CTSH or CTSC or CTSD or NAPSA or CTSL or CTSV or CTSK or CTSS or CTSB or TPP1 or CTSW or CTSF or CTSE or CTSO

59. (No1)
   1.5632e-07 prot_P10619 [extracellular] + pmet_HMR_5263 [lysosome] -> 209 ADP [lysosome] + 26 alanine [lysosome] + 7 arginine [lysosome] + 19 asparagine [lysosome] + 24 aspartate [lysosome] + 3 cysteine [lysosome] + 32 glutamate [lysosome] + 18 glutamine [lysosome] + 24 glycine [lysosome] + 13 histidine [lysosome] + 20 isoleucine [lysosome] + 51 leucine [lysosome] + 34 lysine [lysosome] + 10 methionine [lysosome] + 27 phenylalanine [lysosome] + 209 Pi [lysosome] + 19 proline [lysosome] + 25 serine [lysosome] + 30 threonine [lysosome] + 3 tryptophan [lysosome] + 6 tyrosine [lysosome] + 27 valine [lysosome]
   Genes: CTSA

60. (No2)
   2.7778e-06 prot_P08311 [extracellular] + pmet_HMR_5263 [lysosome] -> 209 ADP [lysosome] + 26 alanine [lysosome] + 7 arginine [lysosome] + 19 asparagine [lysosome] + 24 aspartate [lysosome] + 3 cysteine [lysosome] + 32 glutamate [lysosome] + 18 glutamine [lysosome] + 24 glycine [lysosome] + 13 histidine [lysosome] + 20 isoleucine [lysosome] + 51 leucine [lysosome] + 34 lysine [lysosome] + 10 methionine [lysosome] + 27 phenylalanine [lysosome] + 209 Pi [lysosome] + 19 proline [lysosome] + 25 serine [lysosome] + 30 threonine [lysosome] + 3 tryptophan [lysosome] + 6 tyrosine [lysosome] + 27 valine [lysosome]
   Genes: CTSG

61. (No3)
   6.0386e-06 prot_Q99538 [extracellular] + pmet_HMR_5263 [lysosome] -> 209 ADP [lysosome] + 26 alanine [lysosome] + 7 arginine [lysosome] + 19 asparagine [lysosome] + 24 aspartate [lysosome] + 3 cysteine [lysosome] + 32 glutamate [lysosome] + 18 glutamine [lysosome] + 24 glycine [lysosome] + 13 histidine [lysosome] + 20 isoleucine [lysosome] + 51 leucine [lysosome] + 34 lysine [lysosome] + 10 methionine [lysosome] + 27 phenylalanine [lysosome] + 209 Pi [lysosome] + 19 proline [lysosome] + 25 serine [lysosome] + 30 threonine [lysosome] + 3 tryptophan [lysosome] + 6 tyrosine [lysosome] + 27 valine [lysosome]
   Genes: LGMN

62. (No4)
   4.5687e-05 prot_Q9UBR2 [extracellular] + pmet_HMR_5263 [lysosome] -> 209 ADP [lysosome] + 26 alanine [lysosome] + 7 arginine [lysosome] + 19 asparagine [lysosome] + 24 aspartate [lysosome] + 3 cysteine [lysosome] + 32 glutamate [lysosome] + 18 glutamine [lysosome] + 24 glycine [lysosome] + 13 histidine [lysosome] + 20 isoleucine [lysosome] + 51 leucine [lysosome] + 34 lysine [lysosome] + 10 methionine [lysosome] + 27 phenylalanine [lysosome] + 209 Pi [lysosome] + 19 proline [lysosome] + 25 serine [lysosome] + 30 threonine [lysosome] + 3 tryptophan [lysosome] + 6 tyrosine [lysosome] + 27 valine [lysosome]
   Genes: CTSZ

Subsystem: Protein degradation